# De Novo Triacylglycerol Biosynthesis TG(18:1(11Z)/22:5(4Z,7Z,10Z,13Z,16Z)/18:2(9Z,12Z)) (SMP0022017, PW022892)

Organism: Homo sapiens
Category: Metabolic

## Description
A triglyceride (TG, triacylglycerol, TAG, or triacylglyceride) is an ester derived from glycerol and three fatty acids. Triglycerides are the main constituents of body fat in humans and other animals, as well as vegetable fat. They are also present in the blood to enable the bidirectional transference of adipose fat and blood glucose from the liver, and are a major component of human skin oils. (Wikipedia) De novo biosynthesis of triglycerides is also known as the phosphatidic acid pathway, and it is mainly associated with the liver and adipose tissue. All membrane-localized enzymes are coloured dark green in the image. First, dihydroxyacetone phosphate (or glycerone phosphate) from glycolysis is used by the cytosolic enzyme glycerol-3-phosphate dehydrogenase [NAD(+)] to synthesize sn-glycerol 3-phosphate. Second, the mitochondrial outer membrane enzyme glycerol-3-phosphate acyltransferase esterifies an acyl-group to the sn-1 position of sn-glycerol 3-phosphate to form 1-acyl-sn-glycerol 3-phosphate (lysophosphatidic acid or LPA). The next three steps are localized to the endoplasmic reticulum membrane. The enzyme 1-acyl-sn-glycerol-3-phosphate acyltransferase converts LPA into phosphatidic acid (1,2-diacyl-sn-glycerol 3-phosphate) by esterifying an acyl-group to the sn-2 position of the glycerol backbone. Next, magnesium-dependent phosphatidate phosphatase catalyzes the conversion of phosphatidic acid into diacylglycerol. Last, the enzyme diacylglycerol O-acyltransferase synthesizes triacylglycerol from diacylglycerol and a fatty acyl-CoA.

## Steps
1. NADH + Dihydroxyacetone phosphate + Hydrogen Ion => NAD + Glycerol 3-phosphate; catalysed by Glycerol-3-phosphate dehydrogenase [NAD(+)], cytoplasmic (GPD1)
2. Glycerol 3-phosphate + cis-Vaccenoyl-CoA => Coenzyme A + LPA(18:1(11Z)/0:0); catalysed by Glycerol-3-phosphate acyltransferase 1, mitochondrial (GPAM)
3. Osbondoyl-CoA + LPA(18:1(11Z)/0:0) => Coenzyme A + PA(18:1(11Z)/22:5(4Z,7Z,10Z,13Z,16Z)); catalysed by 1-acyl-sn-glycerol-3-phosphate acyltransferase alpha (AGPAT1)
4. Water + PA(18:1(11Z)/22:5(4Z,7Z,10Z,13Z,16Z)) => DG(18:1(11Z)/22:5(4Z,7Z,10Z,13Z,16Z)/0:0) + Phosphate; catalysed by Phosphatidate phosphatase LPIN1 (LPIN1)
5. Linoleoyl-CoA + DG(18:1(11Z)/22:5(4Z,7Z,10Z,13Z,16Z)/0:0) => Coenzyme A + TG(18:1(11Z)/22:5(4Z,7Z,10Z,13Z,16Z)/18:2(9Z,12Z)); catalysed by Diacylglycerol O-acyltransferase 1 (DGAT1)

## Linked pathways
Glycolysis via Dihydroxyacetone phosphate

## Proteins
Glycerol-3-phosphate acyltransferase 1, mitochondrial (GPAM, Q9HCL2); Glycerol-3-phosphate dehydrogenase [NAD(+)], cytoplasmic (GPD1, P21695); 1-acyl-sn-glycerol-3-phosphate acyltransferase alpha (AGPAT1, Q99943); Diacylglycerol O-acyltransferase 1 (DGAT1, O75907); Phosphatidate phosphatase LPIN1 (LPIN1, Q14693)

## Metabolites
Coenzyme A; DG(18:1(11Z)/22:5(4Z,7Z,10Z,13Z,16Z)/0:0); Dihydroxyacetone phosphate; Glycerol 3-phosphate; Hydrogen Ion; LPA(18:1(11Z)/0:0); Linoleoyl-CoA; NAD; NADH; Osbondoyl-CoA; PA(18:1(11Z)/22:5(4Z,7Z,10Z,13Z,16Z)); Phosphate; TG(18:1(11Z)/22:5(4Z,7Z,10Z,13Z,16Z)/18:2(9Z,12Z)); Water; cis-Vaccenoyl-CoA

## References
PMID 18238778, PMID 21873652, PMID 16214399, PMID 8944226, PMID 24549054, PMID 7772607, PMID 14702039, PMID 17974005